A KEGG organism pathway
Organism: Brevibacillus sp. HD3.3A (Prokaryotes > Bacteria > Bacilli > Brevibacillus)
Derived from the reference map by orthology, which does not show that the pathway is active here.
Only part of this genome's gene assignments is listed here.

Reaction sequence 1 (genes listed for only part of it)
Step 1: Sulfate => Adenylyl sulfate. ATP + Sulfate <=> Diphosphate + Adenylyl sulfate (R00529, EC 2.7.7.4). Catalysed by sulfate adenylyltransferase: sat (HP435_08185), sat (HP435_20575).
Step 2: Adenylyl sulfate => 3'-Phosphoadenylyl sulfate. ATP + Adenylyl sulfate <=> ADP + 3'-Phosphoadenylyl sulfate (R00509, EC 2.7.1.25). Catalysed by adenylylsulfate kinase: cysC (HP435_20570).
Step 3: 3'-Phosphoadenylyl sulfate => Sulfite. Thioredoxin + 3'-Phosphoadenylyl sulfate <=> Thioredoxin disulfide + Sulfite + Adenosine 3',5'-bisphosphate (R02021, EC 1.8.4.8). Catalysed by phosphoadenosine phosphosulfate reductase: HP435_08180.
Step 4: Sulfite => Hydrogen sulfide. Reaction R00858 or R00859.

Further reactions
  Hydrogen sulfide => L-Cysteine. O-Acetyl-L-serine + Hydrogen sulfide <=> L-Cysteine + Acetate (R00897, EC 2.5.1.47). Catalysed by cysteine synthase: cysK (HP435_01210), cysK (HP435_09115).

This pathway is Sulfur cycle - Brevibacillus sp. HD3.3A.
KEGG pathway breh01320
Class: Pathway map

Modules complete in this genome
  Cysteine biosynthesis, serine => cysteine (M00021)
